mandelate degradation I in an organism or community that the file does not name
Subsystem of ecoli_k12_genome (kshitijtandon/fisabio-gapseq-workshop), a genome-scale metabolic model of an organism or community that the file does not name. It holds 7 reactions and 9 genes.

reaction | equation | compartment | EC | gene rule | PMID
rxn00957_c0: 4-hydroxybenzaldehyde:NAD+ oxidoreductase | H2O + NAD + p-Hydroxybenzaldehyde <-> 2 H+ + NADH + 4-Hydroxybenzoate | cytosol | 1.2.1.64 | NP_414846.1 or NP_415816.1 or NP_415903.4 or NP_415933.1 or NP_415961.1 or NP_416042.2 or NP_417147.1 or NP_418045.4 | -
rxn01032_c0: Benzaldehyde:NAD+ oxidoreductase | H2O + NAD + Benzaldehyde <-> 2 H+ + NADH + Benzoate | cytosol | 1.2.1.29 | NP_414846.1 or NP_415816.1 or NP_415903.4 or NP_415933.1 or NP_415961.1 or NP_416042.2 or NP_417147.1 or NP_418045.4 | -
rxn03601_c0: p-Methylbenzaldehyde:NADP+ oxidoreductase | H2O + NADP + p-Tolualdehyde <-> 2 H+ + NADPH + Toluate | cytosol | 1.2.1.28 | NP_414846.1 or NP_415816.1 or NP_415933.1 or NP_415961.1 or NP_416042.2 or NP_417147.1 or NP_418045.4 | -
rxn03934_c0: rxn03934 | H2O + NADP + o-Tolualdehyde <-> 2 H+ + NADPH + o-Toluate | cytosol | 1.2.1.28 | NP_414846.1 or NP_415816.1 or NP_415933.1 or NP_415961.1 or NP_416042.2 or NP_417147.1 or NP_418045.4 | -
rxn03935_c0: rxn03935 | H2O + NADP + m-Tolualdehyde <-> 2 H+ + NADPH + m-toluate | cytosol | 1.2.1.28 | NP_414846.1 or NP_415816.1 or NP_415933.1 or NP_415961.1 or NP_416042.2 or NP_417147.1 or NP_418045.4 | -
rxn07479_c0: (S)-2-hydroxy-2-phenylacetate:acceptor 2-oxidoreductase | H+ + FMN + (S)-Mandelate -> FMNH2 + Benzoylformate | cytosol | 1.1.99.31 | NP_418062.1 | -
rxn07482_c0: 3-hydroxybenzaldehyde:NAD+ oxidoreductase | H2O + NAD + 3-Hydroxybenzaldehyde <-> 2 H+ + NADH + 3-Hydroxybenzoate | cytosol | 1.2.1.64 | NP_414846.1 or NP_415816.1 or NP_415903.4 or NP_415933.1 or NP_415961.1 or NP_416042.2 or NP_417147.1 or NP_418045.4 | -